One subsystem of Generic genome-scale metabolic model of Homo sapiens (QuantitativeBiology/ai-hackathon-humangem), a genome-scale metabolic model of Homo sapiens: 1652 reactions (part 1 of 2).

Boundary reactions, extracellular, leaves the system: 1-Acyl Phosphoglycerol; fatty acid 9-cis-retinol; adrenic acid; eicosanoate; arachidonate; ATP; Beta-Tocopherol; DPA; ceramide-1P pool; DHA; 1,2-diacylglycerol-LD-TAG pool; (4Z,7Z,10Z,13Z,16Z)-DPA; dihomo-gamma-linolenate; omega-3-arachidonic acid; elaidate; Ley Glycolipid; (S)-Glycerate; glycogenin G4G7; Glycogen, Structure 4 (Glycogenin-1,6-{2[1,4-Glc], [1,4-Glc]}); Glycogen, Structure 5 (Glycogenin-2[1,4-Glc]); palmitate; palmitolate; cerotic acid; histamine; margaric acid; lignocerate; (6Z,9Z)-octadecadienoic acid; gamma-linolenate; 2-lysolecithin pool; 1-acylglycerol-3P pool; nervonic acid; stearate; oleate; PC-LD pool; PE-LD pool; PG-CL pool; (3S)-phytanic acid; PS-LD pool; pentadecylic acid; retinyl-ester; 9-cis-retinol; 11-cis-retinol; stearidonic acid; TAG-VLDL pool; (6Z,9Z,12Z,15Z,18Z,21Z)-THA; (9Z,12Z,15Z,18Z,21Z)-TPA; (6Z,9Z,12Z,15Z,18Z)-TPA; (9Z,12Z,15Z,18Z)-TTA; EPA; myristic acid; cis-vaccenic acid; Cholesterol Ester; cholesterol-ester pool; cholest-5-ene-3beta,7alpha,24(S)-triol; cholest-5-ene-3beta,7alpha,25-triol; cholest-5-ene-3beta,7alpha,27-triol; 4-aminobutanal; 6-[(1S,2R)-1,2-dihydroxy-3-triphosphooxypropyl]-7,8-dihydropterin; CTP; dGMP; dGTP; glycerone; DHAP; dTMP; dTTP; FAD; formaldehyde; glucose-1-phosphate; isomaltose; 3-keto-beta-D-galactose; lactose-6-phosphate; 3-ketolactose; gamma-glutamyl-beta-cyanoalanine; uroporphyrinogen I; coproporphyrinogen I; gamma-glutamyl-3-aminopropiononitrile; GM2; GM1; PRPP; UDP-glucose; prostaglandin H2; prostaglandin I2; CDP; dTDP; L-3-cyanoalanine; antichymotrypsin; antitrypsin; apoA1; fibrinogen; haptoglobin; plasminogen; prothrombin; MAM00186e; chitobiose; taurolithocholate; glycolithocholate; tauroursodeoxycholate; glycoursodeoxycholate; sulfochenodeoxycholate; Gm4-Pool; glutathionyl-leukotriene C4; S-glutathionyl-2-4-dinitrobenzene; S-glutathionyl-ethacrynic acid; lithocholate; ursodeoxycholate; sulfoglycolithocholate; sulfotaurolithocholate; reverse triiodthyronine; prostaglandin A1; prostaglandin A2; prostaglandin B1; prostaglandin B2; prostaglandin C1; prostaglandin C2; prostaglandin D1; prostaglandin D3; prostaglandin E3; prostaglandin F1alpha; prostaglandin F2beta; prostaglandin G2; malonyl-CoA; eicosanoyl-CoA; CoA; 3-oxodocosanoyl-CoA; spermine monoaldehyde; spermidine monoaldehyde 2; spermidine dialdehyde; hypothiocyanite; spermidine monoaldehyde 1; maltopentaose; beta-casomorphin; beta-casomorphin (1-6); neocasomorphin; neocasomorphin (1-5); apelin-13; apelin-(1-12); maltoheptaose; maltononaose; cyanosulfurous acid anion; Cyanate; 2,3-cyclic-UMP; 3-UMP; kinetensin; kinetensin 1-7; kinetensin 1-8; neuromedin N; neuromedin N(1-4); kinetensin 1-3; kinetensin 4-8; N-acetyl-seryl-aspartyl-lysyl-proline.

Boundary reactions, extracellular, leaves the system: N-acetyl-seryl-aspartate; lysyl-proline; hypochlorite; nitryl-chloride; gamma-CEHC-glucuronide; gamma-carboxyethyl-hydroxychroman; UDP-galactose; ceramide pool; D-galactosyl-N-acylsphingosine; alloxan; CDP-ethanolamine; 1,2-Diacyl-Sn-Glycerol (Didodecanoyl, N-C12:0); alpha-CEHC-glucuronide; 3-carboxy-alpha-chromanol; hepoxilin A3; 3-Hydroxy Butyryl Carnitine; 3-Hydroxydodecanoylcarnitine; 3-Hydroxydecanoylcarnitine; 3-Hydroxyhexadecenoylcarnitine; 3-Hydroxyhexadecanoylcarnitine; 3-Hydroxy-Isovaleryl Carnitine; 3-Hydroxyoctadecadienoylcarnitine; 3-Hydroxyoctadecanoyl Carnitine; 3-Hydroxy-Octadecenoyl Carnitine; 3-Hydroxy-Tetradecanoyl Carnitine; 3-Hydroxy Tetradecenoyl-7-Carnitine; 3-Hydroxy Trans7,10-Hexadecadienoyl Carnitine; 3-Hydroxy Trans5,8Tetradecadienoyl Carnitine; Decenoyl Carnitine; Decanoyl Carnitine; Sebacoyl Carnitine; Dodecanedioyl Carnitine; hexadecanedioic acid mono-L-carnitine ester; malonyl-carnitine; O-butanoylcarnitine; Succinyl Carnitine; Tiglyl Carnitine; Glutaryl Carnitine; Hexanoyl Carnitine; Adipoyl Carnitine; Octenoyl Carnitine; L-octanoylcarnitine; Suberyl Carnitine; Dodecenoyl Carnitine; dodecanoylcarnitine; Decadienoyl Carnitine; cis-erucic acid; behenic acid; docosanedioic acid; Isovaleryl Carnitine; Tetradecadienoyl Carnitine; Tetradecenoyl Carnitine; benzo[a]pyrene; naphthalene; aflatoxin B1; trichloroethene; bromobenzene; 7,12-dimethylbenz[a]anthracene; 4-(n-nitrosomethylamino)-1-(3-pyridyl)-1-butanone; 1-nitronaphthalene; 1,1-dichloroethylene; 1,2-dibromoethane; trans-4-hydroxy-L-proline; cobamide-coenzyme; D-alanyl-D-alanine; Beta-Glucans; carnosine; 3alpha,12alpha-dihydroxy-5beta-cholanate; Beta Glucan-Glycocholate Complex; beta glucan-taurocholic acid complex; beta glucan-taurodeoxycholic acid complex; Glycyl-Glycine; Glycylsarcosine; Gums; guar gum-deoxyxholic acid complex; Guar Gum-Glycocholate Complex; guar gum-taurocholic acid complex; Leucyl-Glycine; Leucylleucine; Pectin; pectin-deoxycholic acid complex; Pectin-Glycocholate Complex; pectin-taurocholic acid complex; Psyllium; psillium-glycocholic acid complex; psyllium-taurocholic acid complex; psyllium-taurodeoxycholic acid complex; S-Sulfo-L-Cysteine; taurodeoxycholate; cysteamine; dephospho-CoA; FMN; hypotaurine; phosphopantetheine; pantetheine; ubiquinone; ubiquinol; 4-hydroxyphenylpyruvate; 3-methyl-2-oxobutyrate; 2-oxo-3-methylvalerate; 4-methyl-2-oxopentanoate; 5-methylthioadenosine; TAG-extraction; chylomicron; 5-oxoproline; SAH; AICAR; anthranilate; N-carbamoyl-L-aspartate; SMCFA-blood-pool; NEFA blood pool in; (3R)-phytanic acid; VLDL; HDL; LDL; chylomicron remnant; VLDL remnant; HDL remnant; LDL remnant; NEFA blood pool out; CO2; cysteine; NH3; urate; H+; glycerol; acetate; ornithine; sulfite; phospholipids extracellular pool; methylimidazoleacetic acid; 4-aminobutyrate; dopamine; noradrenaline; 5-hydroxy-L-tryptophan; adrenaline; D-aspartate; D-alanine; ethanol; 5-formyl-THF; PNP; lactose; H2S; 1-methylnicotinamide; thiamin-P; thiamin-PPP; heme; dihydroneopterin; biocytin; heparan sulfate proteoglycan.

Boundary reactions, extracellular, leaves the system: keratan sulfate I; keratan sulfate I, degradation product 1; keratan sulfate II (core 2-linked); keratan sulfate II (core 4-linked); chondroitin sulfate A (GalNAc4S-GlcA) proteoglycan; chondroitin sulfate B - dermatan sulfate (IdoA2S-GalNAc4S) proteoglycan; chondroitin sulfate C (GalNAc6S-GlcA) proteoglycan; chondroitin sulfate D (GlcNAc6S-GlcA2S) proteoglycan; chondroitin sulfate E (GalNAc4,6diS-GlcA) proteoglycan; hyaluronate; hyaluronan biosynthesis, precursor 1; de-Fuc form of PA6; PA6; n2m2nmasn; sialyl-Tn antigen; disialyl-T antigen; estradiol-17beta 3-glucuronide; LPL; sarcosine; acetoacetate; (R)-3-hydroxybutanoate; L-lactate; D-lactate; mannose; xylitol; fructose; galactose; ADP-ribose; nicotinate; retinol; iodide; nitrite; alpha-tocotrienol; gamma-tocotrienol; ITP; dITP; hemoglobin; ascorbate; hydrogen-cyanide; homoserine; lepidimoide; leukotriene F4; malonate; oxalate; chitin-component; glucosamine; selenate; 2-acetyl-1-alkyl-sn-glycero-3-phosphocholine; 1-organyl-2-lyso-sn-glycero-3-phosphocholine; citrulline; apoC-lys; D-xylose; glycophosphatidylinositol-(GPI)-anchored-protein-precursor; 10-formyl-THF; 10-formyl-THF-glu(5); 10-formyl-THF-glu(6); 10-formyl-THF-glu(7); fatty acid pool; 13-cis-retinoyl-glucuronide; 24R,25-dihyoxyvitamin D2; (24R)-24,25-dihydroxycalciol; 4-nitrocatechol; 25-hydroxyvitamin D2; calcidiol; 2-hydroxybutyrate; 2-methylcitrate; 3,4-dihydroxyphenylethyleneglycol; L-dopa; cGMP; L-3-amino-isobutanoate; D-3-amino-isobutanoate; 4-hydroxy-debrisoquine; 4-hydroxyphenylacetate; isocaproic-aldehyde; 4-hydroxy-tolbutamide; 4-nitrophenyl-sulfate; 4-pyridoxate; 5-alpha-dihydrotestosterone; 5alpha-dihydrotestosterone-glucuronide; 5alpha-dihydrotestosterone-sulfate; pentaglutamyl-folate(DHF); 5-hydroxy-omeprazole; 5-methyl-THF; pentaglutamyl-folate(THF); hexaglutamyl-folate(DHF); 6beta-hydroxytestosterone; hexaglutamyl-folate(THF); heptaglutamyl-folate(DHF); heptaglutamyl-folate(THF); L-arabitol; acetaldehyde; acetone; type III A glycolipid; type IIIAb; N-acetylglucosamine; acetylcholine; sialyl(1,3)-sialyl(2,6)-galactosylgloboside; sialyl(2,3)-sialyl(2,6)-galactosylgloboside; 3,8-LD1; disialylgalactosylgloboside; VI3NeuAc-nLc6Cer; adenine; adenosine; ADP; ADP-ribose-2-phosphate; etiocholan-3alpha-ol-17-one 3-glucuronide; 1-alkyl-2-lysoglycerol-3-phosphocholine; AKG; beta-alanine; aldosterone; AMP; androsterone; androsterone-glucuronide; antipyrine; alpha-pinene-oxide; (+)-alpha-pinene; 20alpha-hydroxy-4-pregnen-3-one; L-arabinose; bilirubin-bisglucuronoside; bilirubin-monoglucuronoside; bilirubin; cAMP; beta-carotene; (-)-trans-carveol; calcitroic acid; cys-gly; cholate; glycocholate; taurocholate; glycochenodeoxycholate; taurochenodeoxycholate; cholesterol; citrate; CMP; CO; coumarin; creatine; cytosine; L-carnitine; corticosterone; cytidine; deoxycytidine; deoxyadenosine; 5-deoxyadenosine; debrisoquin; deoxyguanosine; dehydroascorbic acid; dehydroepiandrosterone sulfate; dihydrofolate; digalactosylceramidesulfate.

Boundary reactions, extracellular, leaves the system: deoxyinosine; edaravone; 2,6-dimethylheptanoyl-carnitine; dopamine-3-O-sulfate; deoxyribose; deoxyuridine; aflatoxin B1-exo-8,9-epoxide; ebastine; hydroxylated-ebastine; estradiol-17beta; 16-glucuronide-estriol; estrone-glucuronide; estrone 3-sulfate; formate; III3Fuc-nLc6Cer; Leb Glycolipid; fucacgalfucgalacglcgalgluside heparan sulfate; IV3NeuAc,III3Fuc-nLc4Cer; IV3Neu5Ac,III4Fuc-Lc4Cer; fucfuc132galacglcgal14acglcgalgluside heparan sulfate; fucfucfucgalacglc13galacglcgal14acglcgalgluside heparan sulfate; fucfucfucgalacglcgal14acglcgalgluside heparan sulfate; lacto-N-fucopentaosyl-III-ceramide; fucgalfucgalacglcgalgluside heparan sulfate; fucosyl-galactosylgloboside; 6-deoxy-L-galactose; gal-glcnac-gal-globoside; galfuc12gal14acglcgalgluside heparan sulfate; galgalfucfucgalacglcgalacglcgal14acglcgalgluside heparan sulfate; galgalgalthcrm heparan sulfate; globoside; GD1beta; (5-L-glutamyl)-L-amino acid; GD1c; GDP; betaine; glycerate; GMP; GP1c; GP1calpha; GQ1b; GQ1balpha; guanosine; GT1a; GSSG; GSH; GTP; guanine; H2O2; 4-hydroxy-17beta-estradiol; umbelliferone; 6-hydroxypaclitaxel; IDP; IMP; inosine; leukotriene A4; leukotriene B4; leukotriene C4; LTD4; leukotriene E4; limonene; maltose; maltotriose; methanol; L-metanephrine; 3-mercaptolactate-cysteine-disulfide; methylglyoxal; NAD+; NADP+; nifedipine; hydroxy-nifedipine; NO; norepinephrine sulfate; O2-; 9-O-acetylated-GD3; 9-O-acetylated-GT3; hydroxide; omeprazole; (1R,2S)-naphthalene 1,2-oxide; [protein]-L-lysine; perillyl alcohol; phenylacetylglutamine; phylloquinone; progesterone; D-proline; prostaglandin D2; prostaglandin E1; prostaglandin E2; prostaglandin F2alpha; pyridoxamine; pyridoxal; ribitol; retinoyl-glucuronide; ribose; D-serine; (S)-3-sulfolactate; sphingosylphosphorylcholine; sphinganine-1-phosphate; sphingosine-1-phosphate; serotonin; starch structure 1; starch structure 2; succinate; sucrose; D-tagatose; taurine; paclitaxel; thiocyanate; THF; thymine; thyroxine; tolbutamide; trehalose; 3,5,3-triiodothyronine-4-sulfate; testosterone; testosterone glucuronide; testosterone sulfate; thiosulfate; thromboxane A2; tyramine-O-sulfate; UDP; UMP; uracil; urea; uridine; UTP; vitamin D2; vitamin D3; 12-hydroxydodecanoic acid; 14-hydroxytetradecanoic acid; 16-hydroxyhexadecanoic acid; 19-hydroxytestosterone; galactosylglycerol; maltodecaose; phenylacetylglycine; XTP; itaconate; estriol; etiocholanolone; D-ornithine; D-arginine; ADP-glucose; ADP-mannose; D-ribulose; creatinine; glucose-1,6-bisphosphate; hyodeoxycholate; glycodeoxycholate; L-iduronic acid; 4-nitrophenyl-phosphate.

Boundary reactions, extracellular, leaves the system: 5-L-gamma-glutamyl; agmatine; D-glucitol; G00022; G00032; G00086; N-acetyl-D-mannosamine; orotate; pyridoxal-phosphate; spermine dialdehyde; xanthurenate; homovanillate; G00040; G00079; G00082; G00083; V3(NeuAc)2-Gb5Cer; n5m2masn; coproporphyrin I; coproporphyrin III; gpi_sig; dgpi_prot heparan sulfate; dem2emgacpail_prot heparan sulfate; glcnac-alpha-1,4-core 2; 3-deoxy-D-glycero-D-galacto-2-nonulosonic acid; eumelanin; core 5; core 7; core 8; mem2emgacpail_prot heparan sulfate; 4-hydroxy-all-trans-retinoate; m3gacpail_prot heparan sulfate; spermine; dolichol; glycogen; albumin; propanoate; butyrate; valeric acid; hexanoic acid; heptylic acid; octanoic acid; nonanoic acid; decanoic acid; undecylic acid; 2-phospho-D-glycerate; 5-hydroxyindoleacetate; 3-ureidopropionate; phosphocholine; L-cystathionine; dCMP; dimethylglycine; sn-glycerol-3-PC; glyceraldehyde; guanidinoacetate; homocysteine; isocitrate; 4-hydroxy-2-quinolinecarboxylic acid; L-2-aminoadipate; kynurenine; PEP; quinolinate; xanthosine-5-phosphate; xanthosine; 3-phospho-D-glycerate; 3-hydroxyanthranilate; UDP-glucuronate; 3-hydroxy-L-kynurenine; nicotinate ribonucleotide; orotidine-5-phosphate; sn-glycerol-3-phosphate; argininosuccinate; O-acetylcarnitine; O-propanoylcarnitine; (6Z,9Z)-octadecadienoylcarnitine; octadecenoylcarnitine(5); stearoylcarnitine; L-palmitoylcarnitine; palmitoleoyl-carnitine; 3-Methyl-Thio-Propionate; biomass; chenodiol; LacCer pool; Chylomicron Lipoprotein; steroids; xenobiotics; arachidonate derivatives; 1,2-diacylglycerol-LD-PC pool; N-formyl-L-glutamate; alpha-muricholic acid; beta-muricholic acid; dehydrocholic acid; tauro-alpha-muricholic acid; omega-muricholic acid; taurohyocholic acid; glycohyocholic acid; glycohyodeoxycholic acid; glycodehydrocholic acid; hyocholic acid; tauro-omega-muricholic acid; tauro-beta-muricholic acid; murideoxycholic acid; taurodehydrocholic acid; tauro-hyodeoxycholic acid; 8,9-EET; 12(S)-HPETE; 15(S)-HPETE; 15-keto-prostaglandin F2alpha; 21-hydroxypregnenolone; 2-oxoadipate; 4-hydroxyphenyllactate; 3-hydroxyisobutyrate; hydracrylate; 3-(3-Hydroxy-Phenyl)Propionate Hydroxy Derivative Glucuronide; 3-Methylhistidine; 3-ureidoisobutyrate; 4-acetamidobutanoate; gamma-butyrobetaine; dihydrothymine; 5,6-Dihydrouracil; 5(S)-HPETE; provitamin D3; Acetyl-Glycine; Acetyl-L-Lysine; N-acetylornithine; Acetyl-Threonine; adipic acid; 2-hydroxyadipic acid; SAM; 19-Hydroxyandrost-4-Ene-3,17-Dione; O-Arachidonoyl Ethanolamine; biliverdin; (S)-2-aminobutanoate; N-acetylmethionine; 13(S)-HPODE; 5(S)-HETE; prostaglandin J2; lipoxin A4; lipoxin B4; anandamide; 5,6-EET; 11,12-EET; 14,15-EET; 9(10)-EpOME; 12(13)-EpOME; 6-oxo-prostaglandin F1alpha; 5beta-cholestane-3alpha,7alpha,12alpha,24s,25-pentol; 8-Dehydrocholesterol; N-acetyl-L-alanine; N-acetyl-L-asparagine.

Boundary reactions, extracellular, leaves the system: 3-hydroxyisovaleric acid; 3-O-methyldopa; 6-trans-LTB4; 15(S)-HETrE; (11Z,14Z)-eicosadienoic acid; 15-deoxy-delta-12,14-PGD2; androsterone sulfate; 5,12,20-TriHETE; 15(S)-HEPE; leukotriene B5; 14,15-DiHETE; cortisone; C12:0-Ethanolamide, Didecanoyl Ethanolamide; Dihomo-Gamma-Linolenoyl Ethanolamide; Docosahexaenoyl Ethanolamide; Docosatetraenoyl Ethanolamide (22:4, Delta 7, 10, 13, 16); dodecanedioic acid; (9E)-octadecenoylcarnitine; N-formimino-L-glutamate; methylmalonate; Heptadecanoyl Thanolamide (C17:0); Hexadecenoyl Ethanolamide, C16:1-Ethanolamide (Delta 9); Hexadecanediocacid; homogentisate; homocarnosine; Homocitrulline; hexanoyl-CoA; 20-COOH-LTB4; 20-OH-LTB4; Linoleoyl Ethanolamide; linoleic-carnitine; L-pipecolate; lathosterol; 1-Arachidonoyl Glycerol; 1-Linoleoylglycerol; 1-Oleoylglycerol; 1-Palmitoylglycerol; 1-Stearoylglycerol; (R)-mevalonate; inositol-1-phosphate; N-acetyl-L-aspartate; N-(omega)-hydroxyarginine; Oleoyl Ethanolamide; 1-Arachidonoylglycerophosphoinositol; 1-Palmitoylglycerophosphoinositol; 1-Stearoylglycerophosphoinositol; 2-Linoleoylglycerophosphocholine; 2-Oleoylglycerophosphocholine; 2-Palmitoylglycerophosphocholine; 2-Stearoylglycerophosphocholine; 1-Arachidonoyl-Glycero-3-Phosphocholine; 1-Docosahexaenoylglycerophosphocholine; 1-Eicosadienoylglycerophosphocholine (Delta 11,14); 1-Eicosatrienoylglycerophosphocholine (Delta 11, 14, 17); 1-Heptadecanoylglycerophosphocholine; 1-Linoleoylglycerophosphocholine (Delta 9,12); 1-Myristoylglycerophosphocholine; 1-Pentadecanoylglycerophosphocholine, Sn1-Lpc (15:0); 1-Octadeca-Trienoylglycerophosphocholine, Sn1-Lpc (18:3, Delta 9, 12, 15); 1-Octadeca-Trienoylglycerophosphocholine, Sn1-Lpc (18:3, Delta 6, 9, 12); 1-Nonadecanoylglycerophosphocholine, Sn1-Lpc (19:0); 1-Eicosenoylglycerophosphocholine (Delta 11) ,Sn1-Lpc (20:1); 1-Dihomo-Linolenoylglycerophosphocholine (20:3, Delta 8, 11, 14), Lysopc A C20:3; 1-Eicosatetraenoylglycerophosphocholine (Delta 8, 11, 14, 17), Sn1-Lpc (20:4); 1-Eicosapentenoylglycerophosphocholine (Delta 5, 8, 11, 14, 17), Sn1-Lpc (20:5); 1-Docosatetraenoylglycerophosphocholine (Delta 7, 10, 13, 16), Sn1-Lpc (22:4); 1-Docosapentenoylglycerophosphocholine (Delta 7, 10, 13, 16, 19), Sn1-Lpc (22:5)-W3; 1-Docosapentenoylglycerophosphocholine (Delta 4, 7, 10, 13, 16), Sn1-Lpc (22:5)-W6; 1-Docosahexenoylglycerophosphocholine (Delta 4, 7, 10, 13, 16, 19), Sn1-Lpc (22:6); 1-Lignocericylglycerophosphocholine (24:0), Lysopc A C24; Lysopc A C26:1 (Delta 5); Lysopc A C28:0; Lysopc A C28:1 (Delta 5); 1-Oleoylglycerophosphocholine (Delta 9); 1-Palmitoylglycerophosphocholine; 1-Palmitoleoylglycerophosphocholine (Delta 9); 1-Stearoylglycerophosphocholine; L-hydroxylysine; 1-Didecanoylglycerophosphoethanolamine (C12:0 Pe); 1-Tridecanoylglycerophosphoethanolamine (C13:0 Pe); 1-Myristoylglycerophosphoethanolamine (C14:0 Pe); 1-Pentadecanoylglycerophosphoethanolamine (C15:0 Pe); 1-Hexadecenoylglycerophosphoethanolamine (C16:1 Pe, Delta 9); 1-Heptadecanoylglycerophosphoethanolamine (C17:0 Pe); 1-Eicosatrienoylglycerophosphoethanolamine (Delta 11, 14, 17), Lpe (20:3); 1-Docosatetraenoyglycerophosphoethanolamine (22:4, Delta 7, 10, 13, 16); 1-Docosahexenoylglyceroethanolamine (Delta 4, 7, 10, 13, 16, 19), Lpe (22:6); 2-Linoleoylglycerophosphoethanolamine; 1-Arachidonoyl-Sn-Glycero-3-Phosphoethanolamine; 1-Dihomo-Linolenoylglycerophosphoethanolamine (20:3, Delta 8, 11, 14); 1-Linoleoylglycerophosphoethanolamine (Delta 9,12); Pentadecanoyl Thanolamide (C15:0); 1-Oleoylglycerophosphoethanolamine (Delta 9); 1-Palmitoylglycerophosphoethanolamine; 1-Stearoylglycerophosphoethanolamine; Palmitoylethanolamide; saccharopine; sebacic acid; Sm (D18:0/24:1), Sphingomyelin; Sm (D18:1/14:0), Sphingomyelin; Sm (D18:1/15:0), Sphingomyelin; Sm (D18:1/16:0), Sphingomyelin; Sm (D18:1/16:1), Sphingomyelin; Sm (D18:1/17:0), Sphingomyelin; Sm (D18:1/18:0), Sphingomyelin; Sm (D18:1/18:1), Sphingomyelin; Sm (D18:1/20:0), Sphingomyelin; Sm (D18:1/20:1), Sphingomyelin; Sm (D18:1/21:0), Sphingomyelin; Sm (D18:1/22:0), Sphingomyelin; Sm (D18:1/22:1), Sphingomyelin; Sm (D18:1/23:0), Sphingomyelin; Sm (D18:0/24:0), Sphingomyelin; Sm (D18:0/25:0), Sphingomyelin; Stearoyl Ethanolamide; suberic acid; cia-5,8, tetradecadienoic acid; C14:0-Ethanolamide, Tetradecanoyl Ethanolamide; threonate; N6,N6,N6-trimethyl-L-lysine; Tridecanoyl Thanolamide (C13:0); tetradecenoylcarnitine(5); thromboxane B2; urocanate; 20-HETE; 1-Vaccenoyl-Cholesterol, Cholesterol-Ester (18:1, Delta 11); 1-Linoleoyl-Cholesterol, Cholesterol-Ester (18:2, Delta 9, 12); 1-Gamma-Linolenoyl-Cholesterol, Cholesterol-Ester (18:3, Delta 6, 9, 12); Cholesteryl Arachidonate, Cholesterol-Ester (20:4, Delta 5,8,11,14); cholesteryl (5Z,8Z,11Z,14Z,17Z)-eicosapentaenoate; Cholesteryl Docosahexanoate, Cholesterol-Ester (22:6, Delta 4,7,10,13,16,19); Acetyl Isoleucine (Chemspider Id: 9964364); N-Acetylleucine; Acetylhomoserine; 3-(3-Hydroxy-Phenyl)Propionate; 3-methoxytyramine; 5-aminolevulinate; D-Arabitol; N-acetyl-L-glutamate; allantoin; cis-gondoic acid; lauric acid; Glycerol 2-Phosphate; glycolate; L-cysteate; OAA; phenylacetate; Phenyllactate; 3-phosphoserine; (9E)-tetradecenoic acid.

Subsystem: Exchange/demand reactions